# Glutathione metabolism - Sulfitobacter sp. LC.270.F.C4
KEGG pathway slcz00480
Organism: Sulfitobacter sp. LC.270.F.C4 (Prokaryotes > Bacteria > Alphaproteobacteria > Sulfitobacter)
Genes are placed on KEGG's reference pathway by orthology. The organism may not use every step.
Only part of this genome's gene assignments is listed here.
Class: Metabolism > Metabolism of other amino acids

Reactions:
* gamma-L-Glutamyl-L-cysteine => Glutathione. ATP + gamma-L-Glutamyl-L-cysteine + Glycine <=> ADP + Orthophosphate + Glutathione (R00497, EC 6.3.2.3). Catalysed by glutathione synthase: gshB (R1T45_20850).
* NADPH + Glutathione disulfide => NADP+ + Glutathione. 2 Glutathione + NADP+ <=> Glutathione disulfide + NADPH + H+ (R00115, EC 1.8.1.7). Catalysed by glutathione reductase (NADPH): gorA (R1T45_10990).
